One subsystem of iCN718 strain model 470.2673, a genome-scale metabolic model of Acinetobacter baumannii strain 470.2673: 10 reactions and 8 genes.

1. GTP cyclohydrolase II
   GTP C10H12N5O14P3 + 3 H2O → 2 5 Diamino 6 hydroxy 4 5 phosphoribosylamino pyrimidine C9H14N5O8P + Formate + 2 H+ + Diphosphate  (cytosol)
   Genes: ABAYE0096 or ABAYE0379

2. Diaminohydroxyphosphoribosylaminopyrimidine deaminase
   2 5 Diamino 6 hydroxy 4 5 phosphoribosylamino pyrimidine C9H14N5O8P + H2O + H+ → 5-Amino-6-(5'-phosphoribosylamino)uracil + Ammonium  (cytosol)
   Genes: ABAYE3546

3. 5-amino-6-(5-phosphoribosylamino)uracil reductase, EC 1.1.1.193
   5-Amino-6-(5'-phosphoribosylamino)uracil + H+ + NADPH → 5-Amino-6-(5'-phosphoribitylamino)uracil + NADP+  (cytosol)
   Genes: ABAYE3546

4. Pyrimidine phosphatase, EC 3.1.3.-, 3.1.3.104
   5-Amino-6-(5'-phosphoribitylamino)uracil + H2O → 4-(1-D-Ribitylamino)-5-aminouracil + Phosphate  (cytosol)

5. Riboflavin synthase, EC 2.5.1.78, 2.5.1.9
   4-(1-D-Ribitylamino)-5-aminouracil + 3,4-dihydroxy-2-butanone 4-phosphate → 6,7-Dimethyl-8-(1-D-ribityl)lumazine + 2 H2O + Phosphate  (cytosol)
   Genes: ABAYE0095

6. Riboflavin synthase, EC 2.5.1.9
   2 6,7-Dimethyl-8-(1-D-ribityl)lumazine → 4-(1-D-Ribitylamino)-5-aminouracil + Riboflavin C17H20N4O6  (cytosol)
   Genes: ABAYE3544

7. Riboflavin kinase, EC 2.7.1.26
   ATP C10H12N5O13P3 + Riboflavin C17H20N4O6 → ADP C10H12N5O10P2 + FMN C17H19N4O9P + H+  (cytosol)
   Genes: ABAYE3851

8. FMN adenylyltransferase, EC 2.7.7.2
   ATP C10H12N5O13P3 + FMN C17H19N4O9P + H+ → FAD + Diphosphate  (cytosol)
   Genes: ABAYE3851

9. 3,4-Dihydroxy-2-butanone-4-phosphate synthase, EC 4.1.99.12
   D-Ribulose 5-phosphate → 3,4-dihydroxy-2-butanone 4-phosphate + Formate + H+  (cytosol)
   Genes: ABAYE0096 or ABAYE2987

10. Nicotinate-nucleotide dimethylbenzimidazole phosphoribosyltransferase, EC 2.4.2.21
   5,6-Dimethylbenzimidazole + Nicotinate D-ribonucleotide → N1-(5-Phospho-alpha-D-ribosyl)-5,6-dimethylbenzimidazole + H+ + Nicotinate  (cytosol)
   Genes: ABAYE1993

Genes: ABAYE0096, ABAYE0379, ABAYE3546, ABAYE2987, ABAYE0095, ABAYE3544, ABAYE3851, ABAYE1993

Subsystem: Riboflavin metabolism